# Protein export - Neisseria mucosa ATCC 19696
KEGG pathway nmj03060
Organism: Neisseria mucosa ATCC 19696 (Prokaryotes > Bacteria > Betaproteobacteria > Neisseria)
Derived from the reference map by orthology, which does not show that the pathway is active here.
Class: Genetic Information Processing > Folding, sorting and degradation

Genes:
  NM96_10245: preprotein translocase subunit SecY [K03076]
  secE (NM96_12255): preprotein translocase subunit SecE [K03073]
  NM96_10125: preprotein translocase subunit SecG [K03075]
  secD (NM96_07980): protein translocase subunit SecD [K03072]
  NM96_07975: protein translocase subunit SecF [K03074]
  yajC (NM96_07985): preprotein translocase subunit YajC [K03210]
  NM96_13635: membrane protein insertase YidC [K03217]
  NM96_07165: preprotein translocase subunit SecA [K03070; EC 7.4.2.8]
  NM96_00235: protein-export chaperone SecB [K03071]
  NM96_10095: signal recognition particle protein [K03106; EC 3.6.5.4]
  ffs (NM96_06615): signal recognition particle sRNA small type [K01983]
  NM96_11240: signal recognition particle-docking protein FtsY [K03110]
  NM96_07600: twin-arginine translocase subunit TatA [K03116]
  tatB (NM96_07595): twin-arginine translocase subunit TatB [K03117]
  tatC (NM96_07590): twin-arginine translocase subunit TatC [K03118]
  lepB (NM96_03770): signal peptidase I [K03100; EC 3.4.21.89]
  NM96_00315: lipoprotein signal peptidase [K03101; EC 3.4.23.36]
